Pantothenate and CoA biosynthesis - Peribacillus sp. S4
KEGG pathway pers00770
Organism: Peribacillus sp. S4 (Prokaryotes > Bacteria > Bacilli > Peribacillus)
The steps and any description are KEGG's general ones. This genome's genes are matched to them by orthology.
Only part of this genome's gene assignments is listed here.
Class: Metabolism > Metabolism of cofactors and vitamins

Pantothenate biosynthesis, valine/L-aspartate => pantothenate (module M00119, complete in this genome)
1. L-Valine <=> 3-Methyl-2-oxobutanoic acid. L-Valine + 2-Oxoglutarate <=> 3-Methyl-2-oxobutanoic acid + L-Glutamate (R01214, EC 2.6.1.42). Catalysed by branched-chain amino acid aminotransferase: ACJ9PY_13395.
2. 3-Methyl-2-oxobutanoic acid => 2-Dehydropantoate. 5,10-Methylenetetrahydrofolate + 3-Methyl-2-oxobutanoic acid + H2O <=> Tetrahydrofolate + 2-Dehydropantoate (R01226, EC 2.1.2.11). Catalysed by 3-methyl-2-oxobutanoate hydroxymethyltransferase: panB (ACJ9PY_16430).
3. 2-Dehydropantoate <=> (R)-Pantoate. Reaction R02472.
4. New starting compound: L-Aspartate => beta-Alanine. L-Aspartate <=> beta-Alanine + CO2 (R00489, EC 4.1.1.11). Catalysed by aspartate 1-decarboxylase: panD (ACJ9PY_16420).
5. (R)-Pantoate + beta-Alanine => Pantothenate. ATP + (R)-Pantoate + beta-Alanine <=> AMP + Diphosphate + Pantothenate (R02473, EC 6.3.2.1). Catalysed by pantoate--beta-alanine ligase: panC (ACJ9PY_16425).

Coenzyme A biosynthesis, pantothenate => CoA (module M00120, complete in this genome)
1. Pantothenate => D-4'-Phosphopantothenate. ATP + Pantothenate <=> ADP + D-4'-Phosphopantothenate (R03018, EC 2.7.1.33). Catalysed by type I pantothenate kinase: coaA (ACJ9PY_03170).
2. D-4'-Phosphopantothenate => (R)-4'-Phosphopantothenoyl-L-cysteine. Reaction R04230 or R04231.
3. (R)-4'-Phosphopantothenoyl-L-cysteine => Pantetheine 4'-phosphate. Reaction R03269.
4. Pantetheine 4'-phosphate <=> Dephospho-CoA. ATP + Pantetheine 4'-phosphate <=> Diphosphate + Dephospho-CoA (R03035, EC 2.7.7.3). Catalysed by pantetheine-phosphate adenylyltransferase: coaD (ACJ9PY_07700).
5. Dephospho-CoA => CoA. ATP + Dephospho-CoA <=> ADP + CoA (R00130, EC 2.7.1.24). Catalysed by dephospho-CoA kinase: coaE (ACJ9PY_19220).

Pyrimidine degradation, uracil => beta-alanine, thymine => 3-aminoisobutanoate (module M00046, partly present)
1. Uracil <=> 5,6-Dihydrouracil. 5,6-Dihydrouracil + NAD+ <=> Uracil + NADH + H+ (R00977, EC 1.3.1.1). Catalysed by dihydropyrimidine dehydrogenase (NAD+) subunit PreA: preA (ACJ9PY_01085).
2. 5,6-Dihydrouracil => 3-Ureidopropionate. 5,6-Dihydrouracil + H2O <=> 3-Ureidopropionate (R02269, EC 3.5.2.2). Catalysed by dihydropyrimidinase: hydA (ACJ9PY_01090).
3. 3-Ureidopropionate => beta-Alanine. 3-Ureidopropionate + H2O <=> beta-Alanine + CO2 + Ammonia (R00905, EC 3.5.1.6). Catalysed by beta-ureidopropionase / N-carbamoyl-L-amino-acid hydrolase: ACJ9PY_12315.
4. New starting compound: Thymine => (R)-5,6-Dihydrothymine. (R)-5,6-Dihydrothymine + NAD+ <=> Thymine + NADH + H+ (R11026, EC 1.3.1.1). Catalysed by dihydropyrimidine dehydrogenase (NAD+) subunit PreA: preA.
5. (R)-5,6-Dihydrothymine => (R)-3-Ureidoisobutyrate. (R)-5,6-Dihydrothymine + H2O <=> (R)-3-Ureidoisobutyrate (R03055, EC 3.5.2.2). Catalysed by dihydropyrimidinase: hydA.
6. (R)-3-Ureidoisobutyrate => (R)-3-Amino-2-methylpropanoate. (R)-3-Ureidoisobutyrate + H2O <=> (R)-3-Amino-2-methylpropanoate + CO2 + Ammonia (R04666, EC 3.5.1.6). Catalysed by beta-ureidopropionase / N-carbamoyl-L-amino-acid hydrolase: ACJ9PY_12315.

Further reactions
  CoA + Apo-[acyl-carrier protein] => Acyl-carrier protein + Adenosine 3',5'-bisphosphate. CoA + Apo-[acyl-carrier protein] <=> Adenosine 3',5'-bisphosphate + Acyl-carrier protein (R01625, EC 2.7.8.7). Catalysed by holo-[acyl-carrier protein] synthase: acpS (ACJ9PY_01455).
  Pyruvate => (S)-2-Acetolactate. (S)-2-Acetolactate + CO2 <=> 2 Pyruvate (R00226, EC 2.2.1.6). Catalysed by acetolactate synthase I/II/III large subunit: ilvB (ACJ9PY_18850); acetolactate synthase I/III small subunit: ilvN (ACJ9PY_18845).
  (S)-2-Acetolactate => (R)-2,3-Dihydroxy-3-methylbutanoate. (R)-2,3-Dihydroxy-3-methylbutanoate + NADP+ <=> (S)-2-Acetolactate + NADPH + H+ (R04439, EC 1.1.1.86). Catalysed by ketol-acid reductoisomerase: ilvC (ACJ9PY_18840).
  (R)-2,3-Dihydroxy-3-methylbutanoate => 3-Methyl-2-oxobutanoic acid. (R)-2,3-Dihydroxy-3-methylbutanoate <=> 3-Methyl-2-oxobutanoic acid + H2O (R04441, EC 4.2.1.9). Catalysed by dihydroxy-acid dehydratase: ACJ9PY_13790, ilvD (ACJ9PY_15235).
  Pantetheine => Pantetheine 4'-phosphate. ATP + Pantetheine <=> ADP + Pantetheine 4'-phosphate (R02971, EC 2.7.1.33). Catalysed by type I pantothenate kinase: coaA.
  N-((R)-Pantothenoyl)-L-cysteine => (R)-4'-Phosphopantothenoyl-L-cysteine. ATP + N-((R)-Pantothenoyl)-L-cysteine <=> ADP + (R)-4'-Phosphopantothenoyl-L-cysteine (R04391, EC 2.7.1.33). Catalysed by type I pantothenate kinase: coaA.

Modules complete in this genome
  Valine/isoleucine biosynthesis, pyruvate => valine / 2-oxobutanoate => isoleucine (M00019)
  Pantothenate biosynthesis, valine/L-aspartate => pantothenate (M00119)
  Coenzyme A biosynthesis, pantothenate => CoA (M00120)
